A KEGG organism pathway
Organism: Paraglaciecola hydrolytica S66
Derived from the reference map by orthology, which does not show that the pathway is active here.
Only part of this genome's gene assignments is listed here.

## Reactions
L-Glutamyl-tRNA(Glu) => (S)-4-Amino-5-oxopentanoate. L-Glutamyl-tRNA(Glu) + NADPH + H+ <=> (S)-4-Amino-5-oxopentanoate + tRNA(Glu) + NADP+ (R04109, EC 1.2.1.70). Catalysed by glutamyl-tRNA reductase: hemA (AX660_04875).
GTP => 2,5-Diamino-6-(5-phospho-D-ribosylamino)pyrimidin-4(3H)-one. GTP + 4 H2O <=> Formate + 2,5-Diamino-6-(5-phospho-D-ribosylamino)pyrimidin-4(3H)-one + 2 Orthophosphate (R00425, EC 3.5.4.25). Catalysed by 3,4-dihydroxy 2-butanone 4-phosphate synthase / GTP cyclohydrolase II: AX660_03045, AX660_14715.
D-Ribulose 5-phosphate => L-3,4-Dihydroxybutan-2-one 4-phosphate. D-Ribulose 5-phosphate <=> L-3,4-Dihydroxybutan-2-one 4-phosphate + Formate (R07281, EC 4.1.99.12). Catalysed by 3,4-dihydroxy 2-butanone 4-phosphate synthase / GTP cyclohydrolase II: AX660_03045, AX660_14715.
Orotate + 5-Phospho-alpha-D-ribose 1-diphosphate => Orotidine 5'-phosphate. Orotidine 5'-phosphate + Diphosphate <=> Orotate + 5-Phospho-alpha-D-ribose 1-diphosphate (R01870, EC 2.4.2.10). Catalysed by orotate phosphoribosyltransferase: pyrE (AX660_07495).

Name of this pathway: Biosynthesis of cofactors - Paraglaciecola hydrolytica S66
KEGG pathway phyd01240
Class: Pathway map
